Cardiolipin Biosynthesis CL(8:0/i-12:0/17:0/24:0) (SMP0428657)

Organism: Mus musculus
Category: Metabolite Pathway / Metabolic

Summary
Cardiolipin (CL) is an important component of the inner mitochondrial membrane where it constitutes about 20% of the total lipid composition. It is essential for the optimal function of numerous enzymes that are involved in mitochondrial energy metabolism (Wikipedia). Cardiolipin biosynthesis occurs mainly in the mitochondria, but there also exists an alternative synthesis route for CDP-diacylglycerol that takes place in the endoplasmic reticulum. This second route may supplement this pathway. All membrane-localized enzymes are coloured dark green in the image. First, dihydroxyacetone phosphate (or glycerone phosphate) from glycolysis is used by the cytosolic enzyme glycerol-3-phosphate dehydrogenase [NAD(+)] to synthesize sn-glycerol 3-phosphate. Second, the mitochondrial outer membrane enzyme glycerol-3-phosphate acyltransferase esterifies an acyl-group to the sn-1 position of sn-glycerol 3-phosphate to form 1-acyl-sn-glycerol 3-phosphate (lysophosphatidic acid or LPA). Third, the enzyme 1-acyl-sn-glycerol-3-phosphate acyltransferase converts LPA into phosphatidic acid (PA or 1,2-diacyl-sn-glycerol 3-phosphate) by esterifying an acyl-group to the sn-2 position of the glycerol backbone. PA is then transferred to the inner mitochondrial membrane to continue cardiolipin synthesis. Fourth, magnesium-dependent phosphatidate cytidylyltransferase catalyzes the conversion of PA into CDP-diacylglycerol. Fifth, CDP-diacylglycerol--glycerol-3-phosphate 3-phosphatidyltransferase synthesizes phosphatidylglycerophosphate (PGP). Sixth, phosphatidylglycerophosphatase and protein-tyrosine phosphatase dephosphorylates PGP to form phosphatidylglycerol (PG). Last, cardiolipin synthase catalyzes the synthesis of cardiolipin by transferring a phosphatidyl group from a second CDP-diacylglycerol to PG. It requires a divalent metal cation cofactor.

References
PMID 3027100, PMID 3755721, PMID 3015943, PMID 1721057, PMID 16682971, PMID 16141072